One subsystem of BiGGr 2605619_6, a genome-scale metabolic model of Escherichia coli O16:H48 (genome 2605619.6): 3 reactions and 2 genes.
The model file names no subsystems; reactions are grouped by the subsystem or pathway that their identifiers have in BiGG, VMH, KEGG or MetaCyc, so a group may be only a fragment of its pathway.

- GTP(4-) → 3',5'-cyclic GMP(1-) + diphosphate(3-) in the cytosol. guanylate cyclase (EC 4.6.1.1, 4.6.1.2), no gene assigned.
- guanosine 3'-diphosphate 5'-triphosphate(7-) + H2O → hydron + phosphate + guanosine 3',5'-bis(diphosphate)(6-) in the cytosol. guanosine-5'-triphosphate,3'-diphosphate diphosphatase (EC 3.6.1.11, 3.6.1.40), encoded by KBFNKLDD_04396.
- guanine + H2O + hydron → ammonium + 7H-xanthine in the cytosol. guanine deaminase (EC 3.5.4.3), encoded by KBFNKLDD_00827.

Genes: KBFNKLDD_00827, KBFNKLDD_04396

Subsystem: Purine metabolism